AGORA2 Bacillus mycoides AH621: Miscellaneous
Organism: Bacillus mycoides AH621
19 reactions and 49 genes.

reaction | equation | compartment | EC | gene rule | PMID
alpha-amino acid:NADP+ oxidoreductase (deaminating) | alpha-Amino acid + Water + Nicotinamide adenine dinucleotide phosphate <-> 2-Oxocarboxylate + Nicotinamide adenine dinucleotide phosphate - reduced + Ammonium | cytosol | - | WP_002015088.1 or BCERE0007_RS19425 | -
L-amino-aicd:NAD+ oxidoreductase (deaminating) | Water + L-2-Amino acid + Nicotinamide adenine dinucleotide <-> 2-Oxocarboxylate + Nicotinamide adenine dinucleotide - reduced + Ammonium | cytosol | - | BCERE0007_RS19425 or WP_002015088.1 | -
2-Oxo-acid carboxy-lyase | 2-Oxocarboxylate + proton <-> Aldehyde + Carbon dioxide | cytosol | - | BCERE0007_RS12480 | -
primary_alcohol:NAD+ oxidoreductase | Primary alcohol + Nicotinamide adenine dinucleotide <-> Aldehyde + proton + Nicotinamide adenine dinucleotide - reduced | cytosol | - | WP_002165894.1 or BCERE0007_RS20125 or BCERE0007_RS10470 or BCERE0007_RS12220 or WP_002013180.1 or WP_002165322.1 or WP_002014240.1 | -
D-Amino acid:pyruvate aminotransferase | D-Amino acid + proton + Pyruvate <-> 2-Oxocarboxylate + D-alanine | cytosol | - | WP_002129974.1 or WP_002165885.1 | -
ADP:alpha-D-aldose-1-phosphate adenylyltransferase | ADP + beta-L-Aldose 1-phosphate <-> ADP-aldose + hydrogenphosphate | cytosol | - | WP_002011693.1 | -
Amide hydrolase | Amide + Water <-> R total + Ammonium | cytosol | - | (WP_002012655.1 or BCERE0007_RS10345 or WP_033715615.1 or BCERE0007_RS02195) or (WP_002165213.1 or BCERE0007_RS17405) or (WP_002165670.1 or WP_002013812.1 or BCERE0007_RS13565 or BCERE0007_RS11895 or WP_002013570.1 or BCERE0007_RS14435) | -
cyclic 2,3-diphosphoglycerate synthase | 2,3-bisphosphonato-D-glycerate(5-) + ATP + proton <-> ADP + Cyclic 2,3-bisphospho-D-glycerate + hydrogenphosphate | cytosol | - | BCERE0007_RS00670 or WP_000488386.1 | -
2-Deoxyribonucleoside triphosphate:oxydized-thioredoxin 2-oxidoreductase | 2-Deoxyribonucleoside triphosphate + Water + Oxidized thioredoxin <-> Ribonucleoside triphosphate + Reduced thioredoxin | cytosol | - | WP_002014307.1 | -
D-Glyceraldehyde 3-phosphate phosphatase | L-arginine + Glyceraldehyde 3-phosphate <-> proton + L-N2-(2-Carboxyethyl)arginine + hydrogenphosphate | cytosol | - | BCERE0007_RS24260 or BCERE0007_RS24690 or WP_002068497.1 or WP_002016311.1 | -
Carboxylic Acid Dissociation | Carbon dioxide + Water <-> proton + Bicarbonate | cytosol | 4.2.1.1 | WP_002016036.1 or WP_002015742.1 or BCERE0007_RS23540 or BCERE0007_RS22205 | -
Peptidylproline Cis-Trans-Isomerase | Peptidylproline-(Omega=0) <-> Peptidylproline-(Omega=180) | cytosol | 5.2.1.8 | WP_002012625.1 or WP_002011303.1 or WP_002011114.1 | -
alcohol:NAD+ oxidoreductase | 2-Hydroxymethylnaphthalene + Nicotinamide adenine dinucleotide <-> 2-Naphthaldehyde + proton + Nicotinamide adenine dinucleotide - reduced | cytosol | - | WP_002165894.1 or BCERE0007_RS20125 or BCERE0007_RS10470 or WP_002165322.1 or WP_002014240.1 or WP_002013180.1 or BCERE0007_RS12220 | -
alcohol:NAD+ oxidoreductase | 1-Hydroxymethylnaphthalene + Nicotinamide adenine dinucleotide <-> 1-Naphthaldehyde + proton + Nicotinamide adenine dinucleotide - reduced | cytosol | - | WP_002165322.1 or WP_002014240.1 or BCERE0007_RS12220 or WP_002013180.1 or BCERE0007_RS20125 or WP_002165894.1 or BCERE0007_RS10470 | -
[Acetyl-CoA carboxylase] phosphate phosphohydrolase | [Acetyl-CoA carboxylase] phosphate + Water <-> [Acetyl-CoA carboxylase] + proton + hydrogenphosphate | cytosol | - | WP_002130066.1 or WP_002013994.1 | -
Peroxidase (Multiple Substrates) | Hydrogen peroxide + methanol -> formaldehyde + 2 Water | cytosol | 1.11.1.21, 1.11.1.6, 1.11.1.7 | BCERE0007_RS22080 or BCERE0007_RS13480 or BCERE0007_RS05340 or WP_002011249.1 or WP_002013545.1 | -
Secondary_alcohol:NAD+ oxidoreductase | Secondary alcohol + Nicotinamide adenine dinucleotide <-> proton + Ketone + Nicotinamide adenine dinucleotide - reduced | cytosol | - | BCERE0007_RS10470 or WP_002165894.1 or BCERE0007_RS20125 or WP_002014240.1 or WP_002165322.1 or BCERE0007_RS12220 or WP_002013180.1 | -
CTP:D-Tagatose 6-Phosphate 1-Phosphotransferase | D-tagatofuranose 6-phosphate(2-) + CTP <-> D-tagatofuranose 1,6-bisphosphate(4-) + CDP + proton | cytosol | - | BCERE0007_RS00045 or WP_002009621.1 or BCERE0007_RS00050 | -
ITP:D-Tagatose 6-Phosphate 1-Phosphotransferase | D-tagatofuranose 6-phosphate(2-) + ITP(3-) <-> D-tagatofuranose 1,6-bisphosphate(4-) + proton + IDP(3-) | cytosol | - | BCERE0007_RS00045 or WP_002009621.1 or BCERE0007_RS00050 | -